One subsystem of AGORA2 Clostridium butyricum DSM 10702, a genome-scale metabolic model of Clostridium butyricum DSM 10702, version 2.01: 25 reactions and 20 genes.

- 2 isobutyryl-CoA(4-) + O2 -> 2 2-Methylprop-2-enoyl-CoA + 2 H2O in the cytosol. acyl-CoA dehydrogenase (Isobutiryl-CoA) (EC 1.3.8.1), encoded by g.31994.CDS.1324 or g.31994.CDS.3592.
- (R)-2,3-Dihydroxy-3-methylbutanoate -> 3-methyl-2-oxobutanoate + H2O in the cytosol. dihydroxy-acid dehydratase (2,3-dihydroxy-3-methylbutanoate) (EC 4.2.1.9), encoded by 1316931.3.251.peg.
- 3-Carboxy-3-hydroxy-4-methylpentanoate + CoA + H+ <-> 3-methyl-2-oxobutanoate + Acetyl-CoA + H2O in the cytosol. 3-methyl-2-oxobutanoate synthase (EC 2.3.3.13, 4.1.3.12), encoded by 1316931.3.775.peg.
- 2-Oxoglutarate + L-valine <-> 3-methyl-2-oxobutanoate + L-glutamate in the cytosol. Valine Transaminase (EC 2.6.1.42, 2.6.1.6), encoded by 1316931.3.1336_18.peg or 1316931.3.992_18.peg.
- 2-Oxoglutarate + L-isoleucine <-> 3-methyl-2-oxopentanoate + L-glutamate in the cytosol. Isoleucine Transaminase (EC 2.6.1.42), encoded by 1316931.3.1336_18.peg or 1316931.3.992_18.peg.
- 3-methyl-2-oxopentanoate + CoA + NAD+ -> 2-methylbutanoyl-CoA(4-) + CO2 + NADH in the cytosol. 2-oxoisovalerate dehydrogenase (acylating; 3-methyl-2-oxopentanoate) (EC 1.2.1.25), no gene assigned.
- 2 2-methylbutanoyl-CoA(4-) + O2 -> 2 2-methylcrotonoyl-CoA(4-) + 2 H2O in the cytosol. (S)-2-methylbutanoyl-CoA:oxygen 2,3-oxidoreductase (EC 1.3.8.1), encoded by g.31994.CDS.1324 or g.31994.CDS.3592.
- 2-Oxoglutarate + L-leucine <-> 4-methyl-2-oxopentanoate + L-glutamate in the cytosol. Leucine Transaminase (EC 2.6.1.42, 2.6.1.6, 2.6.1.67), encoded by 1316931.3.1336_18.peg or 1316931.3.992_18.peg.
- 4-methyl-2-oxopentanoate + CoA + NAD+ <-> CO2 + Isovaleryl-CoA + NADH in the cytosol. 2-oxoisovalerate dehydrogenase (acylating; 4-methyl-2-oxopentaoate) (EC 1.2.1.25), no gene assigned.
- Acetyl-CoA + H2O + Pyruvate -> (R)-2-Methylmalate + CoA + H+ in the cytosol. citramalate synthase, encoded by 1316931.3.247.peg.
- D-erythro-3-Methylmalate + NAD+ -> 2-Oxobutanoate + CO2 + NADH in the cytosol. (2R,3S)-3-methylmalate:NAD+ oxidoreductase, encoded by 1316931.3.250.peg.
- 2-Oxobutanoate + Hydroxy ethyl Thiamin diphosphate <-> (S)-2-Aceto-2-hydroxybutanoate + Thiamine diphosphate in the cytosol. (S)-2-Aceto-2-hydroxybutanoate pyruvate-lyase (carboxylating) (EC 2.2.1.6), encoded by 1316931.3.246_7.peg or 1316931.3.252_6.peg or 1316931.3.2588_7.peg or 1316931.3.2589_6.peg.
- (S)-2-Aceto-2-hydroxybutanoate <-> (R)-3-Hydroxy-3-methyl-2-oxopentanoate in the cytosol. (S)-2-Aceto-2-hydroxybutanoate isomerase (EC 1.1.1.86, 5.4.99.3), encoded by g.31994.CDS.727.
- (R)-2,3-Dihydroxy-3-methylpentanoate + NADP+ <-> (R)-3-Hydroxy-3-methyl-2-oxopentanoate + H+ + NADPH in the cytosol. (R)-2,3-Dihydroxy-3-methylpentanoate:NADP+ oxidoreductase (EC 1.1.1.86), encoded by g.31994.CDS.727.
- (S)-2-Aceto-2-hydroxybutanoate + H+ + NADPH <-> (R)-2,3-Dihydroxy-3-methylpentanoate + NADP+ in the cytosol. ketol-acid reductoisomerase (2-Acetolactate) (EC 1.1.1.86), encoded by 1316931.3.235.peg.
- (R)-2,3-Dihydroxy-3-methylpentanoate -> 3-methyl-2-oxopentanoate + H2O in the cytosol. Dihydroxy-acid dehydratase (2,3-dihydroxy-3-methylpentanoate) (EC 4.2.1.9), encoded by 1316931.3.251.peg.
- H+ + Pyruvate + Thiamine diphosphate -> CO2 + Hydroxy ethyl Thiamin diphosphate in the cytosol. pyruvatethiamin diphosphate acetaldehydetransferase (EC 2.2.1.6), encoded by (1316931.3.peg.246 and 1316931.3.peg.252) or (1316931.3.peg.2588 and 1316931.3.peg.2589).
- (S)-2-Acetolactate + Thiamine diphosphate <-> Hydroxy ethyl Thiamin diphosphate + Pyruvate in the cytosol. 2-Acetolactate pyruvate-lyase (carboxylating) (EC 2.2.1.6), encoded by 1316931.3.246_7.peg or 1316931.3.252_6.peg or 1316931.3.2588_7.peg or 1316931.3.2589_6.peg.
- 3-Carboxy-2-hydroxy-4-methylpentanoate + NAD+ <-> 3-Carboxy-4-methyl-2-oxopentanoate + H+ + NADH in the cytosol. 3-isopropylmalate dehydrogenase (EC 1.1.1.85), encoded by 1316931.3.250.peg.
- 3-Carboxy-4-methyl-2-oxopentanoate + H+ -> 4-methyl-2-oxopentanoate + CO2 in the cytosol. 2-Oxo-4-methyl-3-carboxypentanoate decarboxylation (EC 1.1.1.85), no gene assigned.
- 3-Carboxy-2-hydroxy-4-methylpentanoate <-> 2-Isopropylmaleate + H2O in the cytosol. 3-isopropylmalate dehydratase (EC 4.2.1.33), encoded by 1316931.3.248_15.peg or 1316931.3.249_16.peg.
- 2-Isopropylmaleate + H2O <-> 3-Carboxy-3-hydroxy-4-methylpentanoate in the cytosol. 2-isopropylmalate hydratase (EC 4.2.1.33), encoded by 1316931.3.248_15.peg or 1316931.3.249_16.peg.
- (R)-2,3-Dihydroxy-3-methylbutanoate + NADP+ <-> (S)-2-Acetolactate + H+ + NADPH in the cytosol. ketol-acid reductoisomerase (2,3-dihydroxy-3-methylbutanoate) (EC 1.1.1.86), encoded by 1316931.3.235.peg.
- (S)-2-Acetolactate <-> 2-Oxo-3-hydroxyisovalerate in the cytosol. (S)-2-Acetolactate isomerase (EC 5.4.99.3, 1.1.1.86), encoded by 1316931.3.235.peg.
- (R)-2,3-Dihydroxy-3-methylbutanoate + NADP+ <-> 2-Oxo-3-hydroxyisovalerate + H+ + NADPH in the cytosol. ketol-acid reductoisomerase (2,3-dihydroxy-3-methylbutanoate) (EC 1.1.1.86), encoded by 1316931.3.235.peg.

Genes: g.31994.CDS.727, 1316931.3.775.peg, 1316931.3.246_7.peg, 1316931.3.252_6.peg, 1316931.3.2588_7.peg, 1316931.3.2589_6.peg, 1316931.3.peg.246, 1316931.3.peg.252, 1316931.3.peg.2588, 1316931.3.peg.2589, g.31994.CDS.1324, g.31994.CDS.3592, 1316931.3.235.peg, 1316931.3.247.peg, 1316931.3.251.peg, 1316931.3.1336_18.peg, 1316931.3.992_18.peg, 1316931.3.250.peg, 1316931.3.248_15.peg, 1316931.3.249_16.peg

Subsystem: Valine, leucine, and isoleucine metabolism